cis-vaccenate biosynthesis in an organism or community that the file does not name
Subsystem of B_longum_NCC2705 (cumbof/muODE), a genome-scale metabolic model of an organism or community that the file does not name. It holds 32 reactions and 5 genes.

1. Butyryl-[acyl-carrier protein]:malonyl-CoA C-acyltransferase(decarboxylating, oxoacyl- and enoyl-reducing) (rxn05322_c0), EC 2.3.1.85, 2.3.1.86
   H+ + NADH + But-2-enoyl-[acyl-carrier protein] -> NAD + Butyryl-ACP  (cytosol)
   Genes: NC_004307_2_1556 or NC_004307_2_1766 or NC_004307_2_361 or NC_004307_2_545 or NC_004307_2_988

2. butyryl-[acyl-carrier protein]:malonyl-[acyl-carrier-protein] C-acyltransferase (decarboxylating) (rxn05346_c0), EC 2.3.1.85, 2.3.1.86
   H+ + Butyryl-ACP + Malonyl-acyl-carrierprotein- -> CO2 + 3-Oxohexanoyl-[acp] + ACP  (cytosol)
   Genes: NC_004307_2_1766 or NC_004307_2_361 or NC_004307_2_545 or NC_004307_2_988

3. (3R)-3-Hydroxyhexanoyl-[acyl-carrier-protein]:NADP+ oxidoreductase (rxn05337_c0), EC 2.3.1.85, 2.3.1.86
   NADP + D-3-Hydroxyhexanoyl-[acp] <-> H+ + NADPH + 3-Oxohexanoyl-[acp]  (cytosol)
   Genes: NC_004307_2_1556 or NC_004307_2_1766 or NC_004307_2_361 or NC_004307_2_545 or NC_004307_2_988

4. Dodecanoyl-[acyl-carrier protein]:malonyl-CoA C-acyltransferase(decarboxylating, oxoacyl- and enoyl-reducing) (rxn05324_c0), EC 2.3.1.85, 2.3.1.86
   H+ + NADH + (2E)-Dodecenoyl-[acp] -> NAD + Dodecanoyl-ACP  (cytosol)
   Genes: NC_004307_2_1556 or NC_004307_2_1766 or NC_004307_2_361 or NC_004307_2_545 or NC_004307_2_988

5. dodecanoyl-[acyl-carrier-protein]:malonyl-[acyl-carrier-protein] C-acyltransferase (decarboxylating) (rxn05345_c0), EC 2.3.1.85, 2.3.1.86
   H+ + Dodecanoyl-ACP + Malonyl-acyl-carrierprotein- -> CO2 + 3-oxotetradecanoyl-acp + ACP  (cytosol)
   Genes: NC_004307_2_1766 or NC_004307_2_361 or NC_004307_2_545 or NC_004307_2_988

6. (3R)-3-Hydroxytetradecanoyl-[acyl-carrier-protein]:NADP+ oxidoreductase (rxn05342_c0), EC 2.3.1.85, 2.3.1.86
   NADP + HMA <-> H+ + NADPH + 3-oxotetradecanoyl-acp  (cytosol)
   Genes: NC_004307_2_1556 or NC_004307_2_1766 or NC_004307_2_361 or NC_004307_2_545 or NC_004307_2_988

7. Dodecanoyl-[acyl-carrier-protein] hydrolase (rxn06556_c0), EC 3.1.2.21
   H2O + Dodecanoyl-ACP -> H+ + ACP + ddca  (cytosol)

8. (3R)-3-Hydroxybutanoyl-[acyl-carrier-protein] hydro-lyase (rxn05330_c0), EC 2.3.1.85, 2.3.1.86
   D-3-Hydroxyhexanoyl-[acp] <-> H2O + (2E)-Hexenoyl-[acp]  (cytosol)
   Genes: NC_004307_2_1556 or NC_004307_2_1766 or NC_004307_2_361 or NC_004307_2_545 or NC_004307_2_988

9. Hexanoyl-[acyl-carrier protein]:malonyl-CoA C-acyltransferase(decarboxylating, oxoacyl- and enoyl-reducing) (rxn05326_c0), EC 2.3.1.85, 2.3.1.86
   H+ + NADH + (2E)-Hexenoyl-[acp] -> NAD + Hexanoyl-ACP  (cytosol)
   Genes: NC_004307_2_1556 or NC_004307_2_1766 or NC_004307_2_361 or NC_004307_2_545 or NC_004307_2_988

10. hexanoyl-[acyl-carrier protein]:malonyl-[acyl-carrier-protein] C-acyltransferase (decarboxylating) (rxn05350_c0), EC 2.3.1.85, 2.3.1.86
   H+ + Hexanoyl-ACP + Malonyl-acyl-carrierprotein- -> CO2 + 3-oxooctanoyl-acp + ACP  (cytosol)
   Genes: NC_004307_2_1766 or NC_004307_2_361 or NC_004307_2_545 or NC_004307_2_988

11. (3R)-3-Hydroxyoctanoyl-[acyl-carrier-protein]:NADP+ oxidoreductase (rxn05341_c0), EC 2.3.1.85, 2.3.1.86
   NADP + (R)-3-Hydroxyoctanoyl-[acyl-carrier protein] <-> H+ + NADPH + 3-oxooctanoyl-acp  (cytosol)
   Genes: NC_004307_2_1556 or NC_004307_2_1766 or NC_004307_2_361 or NC_004307_2_545 or NC_004307_2_988

12. (3R)-3-Hydroxypalmitoyl-[acyl-carrier-protein] hydro-lyase (rxn05332_c0), EC 2.3.1.85, 2.3.1.86
   R-3-hydroxypalmitoyl-acyl-carrierprotein- <-> H2O + (2E)-Hexadecenoyl-[acp]  (cytosol)
   Genes: NC_004307_2_1556 or NC_004307_2_1766 or NC_004307_2_361 or NC_004307_2_545 or NC_004307_2_988

13. Hexadecanoyl-[acyl-carrier protein]:malonyl-CoA C-acyltransferase(decarboxylating, oxoacyl- and enoyl-reducing) (rxn05328_c0), EC 2.3.1.85, 2.3.1.86
   H+ + NADH + (2E)-Hexadecenoyl-[acp] -> NAD + hexadecanoyl-acp  (cytosol)
   Genes: NC_004307_2_1556 or NC_004307_2_1766 or NC_004307_2_361 or NC_004307_2_545 or NC_004307_2_988

14. (3R)-3-Hydroxybutanoyl-[acyl-carrier-protein] hydro-lyase (rxn05334_c0), EC 2.3.1.85, 2.3.1.86
   (R)-3-Hydroxyoctanoyl-[acyl-carrier protein] -> H2O + (2E)-Octenoyl-[acp]  (cytosol)
   Genes: NC_004307_2_1556 or NC_004307_2_1766 or NC_004307_2_361 or NC_004307_2_545 or NC_004307_2_988

15. Octanoyl-[acyl-carrier protein]:malonyl-CoA C-acyltransferase(decarboxylating, oxoacyl- and enoyl-reducing) (rxn05325_c0), EC 2.3.1.85, 2.3.1.86
   H+ + NADH + (2E)-Octenoyl-[acp] -> NAD + Octanoyl-ACP  (cytosol)
   Genes: NC_004307_2_1556 or NC_004307_2_1766 or NC_004307_2_361 or NC_004307_2_545 or NC_004307_2_988

16. Octanoyl-[acyl-carrier protein]:malonyl-[acyl-carrier-protein] C-acyltransferase (decarboxylating) (rxn05343_c0), EC 2.3.1.85, 2.3.1.86
   H+ + Octanoyl-ACP + Malonyl-acyl-carrierprotein- -> CO2 + 3-oxodecanoyl-acp + ACP  (cytosol)
   Genes: NC_004307_2_1766 or NC_004307_2_361 or NC_004307_2_545 or NC_004307_2_988

17. (3R)-3-Hydroxydecanoyl-[acyl-carrier-protein]:NADP+ oxidoreductase (rxn05338_c0), EC 2.3.1.85, 2.3.1.86
   H+ + NADPH + 3-oxodecanoyl-acp -> NADP + (R)-3-Hydroxydecanoyl-[acyl-carrier protein]  (cytosol)
   Genes: NC_004307_2_1556 or NC_004307_2_1766 or NC_004307_2_361 or NC_004307_2_545 or NC_004307_2_988

18. (3R)-3-Hydroxybutanoyl-[acyl-carrier-protein] hydro-lyase (rxn05333_c0), EC 2.3.1.85, 2.3.1.86
   (R)-3-Hydroxydecanoyl-[acyl-carrier protein] <-> H2O + (2E)-Decenoyl-[acp]  (cytosol)
   Genes: NC_004307_2_1556 or NC_004307_2_1766 or NC_004307_2_361 or NC_004307_2_545 or NC_004307_2_988

19. Decanoyl-[acyl-carrier protein]:malonyl-CoA C-acyltransferase(decarboxylating, oxoacyl- and enoyl-reducing) (rxn05327_c0), EC 2.3.1.85, 2.3.1.86
   H+ + NADH + (2E)-Decenoyl-[acp] -> NAD + Decanoyl-ACP  (cytosol)
   Genes: NC_004307_2_1556 or NC_004307_2_1766 or NC_004307_2_361 or NC_004307_2_545 or NC_004307_2_988

20. Decanoyl-[acyl-carrier protein]:malonyl-[acyl-carrier-protein] C-acyltransferase (decarboxylating) (rxn05348_c0), EC 2.3.1.85, 2.3.1.86
   H+ + Decanoyl-ACP + Malonyl-acyl-carrierprotein- -> CO2 + 3-oxododecanoyl-acp + ACP  (cytosol)
   Genes: NC_004307_2_1766 or NC_004307_2_361 or NC_004307_2_545 or NC_004307_2_988

21. (3R)-3-Hydroxydodecanoyl-[acyl-carrier-protein]:NADP+ oxidoreductase (rxn05340_c0), EC 2.3.1.85, 2.3.1.86
   NADP + D-3-Hydroxydodecanoyl-[acp] <-> H+ + NADPH + 3-oxododecanoyl-acp  (cytosol)
   Genes: NC_004307_2_1556 or NC_004307_2_1766 or NC_004307_2_361 or NC_004307_2_545 or NC_004307_2_988

22. fatty-acyl-ACP hydrolase (rxn08433_c0), EC 3.1.2.14
   H2O + Decanoyl-ACP -> H+ + ACP + Decanoate  (cytosol)

23. fatty-acyl-ACP hydrolase (rxn08438_c0), EC 3.1.2.14
   H2O + Octanoyl-ACP -> H+ + ACP + octanoate  (cytosol)

24. (3R)-3-Hydroxypalmitoyl-[acyl-carrier-protein] hydro-lyase (rxn05335_c0), EC 2.3.1.85, 2.3.1.86
   HMA <-> H2O + (2E)-Tetradecenoyl-[acp]  (cytosol)
   Genes: NC_004307_2_1556 or NC_004307_2_1766 or NC_004307_2_361 or NC_004307_2_545 or NC_004307_2_988

25. Tetradecanoyl-[acyl-carrier protein]:malonyl-CoA C-acyltransferase(decarboxylating, oxoacyl- and enoyl-reducing) (rxn05323_c0), EC 2.3.1.85, 2.3.1.86
   H+ + NADH + (2E)-Tetradecenoyl-[acp] -> NAD + Myristoyl-ACP  (cytosol)
   Genes: NC_004307_2_1556 or NC_004307_2_1766 or NC_004307_2_361 or NC_004307_2_545 or NC_004307_2_988

26. Tetradecanoyl-[acyl-carrier protein]:malonyl-[acyl-carrier-protein] C-acyltransferase (decarboxylating) (rxn05344_c0), EC 2.3.1.85, 2.3.1.86
   H+ + Myristoyl-ACP + Malonyl-acyl-carrierprotein- -> CO2 + 3-oxohexadecanoyl-acp + ACP  (cytosol)
   Genes: NC_004307_2_1766 or NC_004307_2_361 or NC_004307_2_545 or NC_004307_2_988

27. (3R)-3-Hydroxypalmitoyl-[acyl-carrier-protein]:NADP+ oxidoreductase (rxn05336_c0), EC 2.3.1.85, 2.3.1.86
   NADP + R-3-hydroxypalmitoyl-acyl-carrierprotein- <-> H+ + NADPH + 3-oxohexadecanoyl-acp  (cytosol)
   Genes: NC_004307_2_1556 or NC_004307_2_1766 or NC_004307_2_361 or NC_004307_2_545 or NC_004307_2_988

28. fatty-acyl-ACP hydrolase (rxn08434_c0), EC 3.1.2.14
   H2O + Myristoyl-ACP -> H+ + ACP + Myristic acid  (cytosol)

29. (3R)-3-Hydroxybutanoyl-[acyl-carrier protein]:NADP+ oxidoreductase (rxn05339_c0), EC 2.3.1.85, 2.3.1.86
   NADP + (R)-3-Hydroxybutanoyl-[acyl-carrier protein] <-> H+ + NADPH + Acetoacetyl-ACP  (cytosol)
   Genes: NC_004307_2_1556 or NC_004307_2_1766 or NC_004307_2_361 or NC_004307_2_545 or NC_004307_2_988

30. Acyl-[acyl-carrier-protein]:malonyl-[acyl-carrier-protein] C-acyltransferase (decarboxylating) (rxn05347_c0), EC 2.3.1.85, 2.3.1.86
   H+ + Malonyl-acyl-carrierprotein- + Acetyl-ACP -> CO2 + Acetoacetyl-ACP + ACP  (cytosol)
   Genes: NC_004307_2_1766 or NC_004307_2_361 or NC_004307_2_545 or NC_004307_2_988

31. fatty-acyl-ACP hydrolase (rxn09456_c0), EC 3.1.2.14
   H2O + Octadecanoyl-ACP -> H+ + ACP + ocdca  (cytosol)

32. RXN-9548 (rxn34724_c0), EC 3.1.2.14
   H2O + Stearoyl-[acyl-carrier protein] -> H+ + ACP + ocdca  (cytosol)